One subsystem of AGORA2 Enterococcus faecium PC4 1, a genome-scale metabolic model of Enterococcus faecium PC4 1, version 2.01: 5 reactions and 10 genes.

1. L-ascorbate 6-phosphate lactonase, EC 3.1.1.-
   L-ascorbate-6-phosphate + H2O => 3-keto-L-gulonate-6-phosphate + H+  (cytosol)
   Genes: CUO_RS14165

2. galactarate dehydratase, EC 4.2.1.42
   D-Galactarate => 5-Dehydro-4-deoxy-D-glucarate + H2O  (cytosol)
   Genes: WP_002320024.1 or WP_002292882.1 or CUO_RS05490 or CUO_RS05550

3. glucarate dehydratase, EC 4.2.1.40
   D-glucarate(2-) => 5-Dehydro-4-deoxy-D-glucarate + H2O  (cytosol)
   Genes: CUO_RS07220 or WP_002292115.1 or CUO_RS07230 or WP_002313674.1

4. D-glucarate hydro-lyase, EC 4.2.1.40
   D-glucarate(2-) => 2-Dehydro-3-deoxy-D-glucarate + H2O  (cytosol)
   Genes: CUO_RS07230 or WP_002292115.1 or CUO_RS07220 or WP_002313674.1

5. L-Gulono-1,4-lactone lactonohydrolase
   L-gulono-1,4-lactone + H2O <=> L-gulonate + H+  (cytosol)
   Genes: WP_002310408.1

Genes: CUO_RS14165, WP_002320024.1, WP_002292882.1, CUO_RS05490, CUO_RS05550, CUO_RS07220, WP_002292115.1, CUO_RS07230, WP_002313674.1, WP_002310408.1

Subsystem: Ascorbate and aldarate metabolism